One subsystem of (lab-lplawcfs1)-(Lactobacillus_plantarum_WCFS1).seqplus (SystemsBioinformatics/metadraft), a genome-scale metabolic model of Lactiplantibacillus plantarum WCFS1: 3 reactions and 5 genes.
The model file names no subsystems; reactions are grouped by the subsystem or pathway that their identifiers have in BiGG, VMH, KEGG or MetaCyc, so a group may be only a fragment of its pathway.

- ITP + Cytidine => IDP + H + CMP in the cytosol. cytidine kinase ITP, encoded by lp_1562PROTEIN_ASSOCIATION: UdkSUBSYSTEM: S_PROTEIN_CLASS:.
- dUMP + ATP => ADP + dUDP in the cytosol. uridylate kinase dUMP, encoded by lp_2053PROTEIN_ASSOCIATION: PyrHSUBSYSTEM: S_PROTEIN_CLASS:.
- UMP + ATP => UDP + ADP in the cytosol. uridylate kinase UMP, encoded by lp_2053PROTEIN_ASSOCIATION: PyrHSUBSYSTEM: S_PROTEIN_CLASS:.

Genes: lp_1562PROTEIN_ASSOCIATION:, UdkSUBSYSTEM:, S_PROTEIN_CLASS:, lp_2053PROTEIN_ASSOCIATION:, PyrHSUBSYSTEM:

Subsystem: Nucleotide interconversion